iPAU1129 (draeger-lab/SBMLsqueezer): Valine, leucine and isoleucine degradation
Organism: Pseudomonas aeruginosa UCBPP-PA14
17 reactions and 19 genes.

- FAD + Isovaleryl-CoA -> FADH2 + Dimethylacryloyl-CoA in the cytoplasm. isovaleryl-coA dehydrogenase (EC 1.3.99.3, 1.3.99.10), encoded by PA14_38440.
- Dimethylacryloyl-CoA + ATP + H2CO3 <-> H+ + Phosphate + ADP + 3-Methylglutaconyl-CoA in the cytoplasm. Methylcrotonoyl-CoA carboxylase (EC 6.4.1.4), encoded by PA14_38460 and PA14_38480.
- HMG-CoA <-> H2O + 3-Methylglutaconyl-CoA in the cytoplasm. methylglutaconyl-CoA hydratase (EC 4.2.1.18), encoded by PA14_38470.
- NAD + 3-Hydroxyisobutyrate <-> NADH + H+ + 3-Oxo-2-methylpropanoate in the cytoplasm. 3-hydroxyisobutyrate dehydrogenase (EC 1.1.1.31, 1.1.1.35), encoded by PA14_18140 or PA14_54670 or PA14_36270.
- FAD + 2-Methylbutyryl-CoA -> FADH2 + Tiglyl-CoA in the cytoplasm. Acyl-CoA dehydrogenase (2-Methylbutanoyl - trans-2-methylbut) (EC 1.3.8.7), encoded by PA14_52900.
- 2-methyl-3-hydroxy-butyryl-CoA <-> H2O + Tiglyl-CoA in the cytoplasm. 2-Methylprop-2-enoyl-CoA (2-Methylbut-2-enoyl-CoA) (EC 4.2.1.17), encoded by PA14_54660.
- NAD + 2-methyl-3-hydroxy-butyryl-CoA <-> NADH + H+ + 2-Methylacetoacetyl-CoA in the cytoplasm. 3-hydroxyacyl-CoA dehydrogenase (2-Methylacetoacetyl-CoA) (EC 1.1.1.35, 1.1.1.178), encoded by PA14_43690.
- Acetyl-CoA + Propionyl-CoA <-> CoA + 2-Methylacetoacetyl-CoA in the cytoplasm. acetyl-CoA C-acyltransferase (2-Methyl-3-acetoacetyl-CoA) (EC 2.3.1.16), encoded by PA14_42090.
- 2-Oxoglutarate + L-Leucine <-> 4MOP + L-Glutamate in the cytoplasm. leucine transaminase (irreversible) (EC 2.6.1.42, 2.6.1.6, 2.6.1.67), encoded by PA14_53010 or PA14_23500 or PA14_66260.
- 2-Oxoglutarate + L-Isoleucine <-> L-Glutamate + 3MOP in the cytoplasm. isoleucine transaminase (EC 2.6.1.42), encoded by PA14_66260.
- 2-Oxoglutarate + L-Valine <-> L-Glutamate + 3-Methyl-2-oxobutanoate in the cytoplasm. valine transaminase (EC 2.6.1.42, 2.6.1.6), encoded by PA14_66260.
- H+ + Lipoamide + 3MOP -> CO2 + S-(2-Methylbutanoyl)-dihydrolipoamide in the cytoplasm. 3-Methyl-2-oxopentanoate:lipoamide oxidoreductase(decarboxylating and acceptor-2-methylpropanoylating), encoded by PA14_35530.
- 2-Methylbutyryl-CoA + Dihydrolipoamide <-> CoA + S-(2-Methylbutanoyl)-dihydrolipoamide in the cytoplasm. S-(2-Methylbutanoyl)-dihydrolipoamide (EC 2.3.1.168), encoded by PA14_44000.
- H+ + 4MOP + Lipoamide -> CO2 + S-(3-Methylbutanoyl)-dihydrolipoamide in the cytoplasm. 3-methyl-2-oxobutanoate dehydrogenase (2-methylpropanoyl-transferring)., encoded by PA14_35530.
- Isovaleryl-CoA + Dihydrolipoamide <-> CoA + S-(3-Methylbutanoyl)-dihydrolipoamide in the cytoplasm. S-(3-Methylbutanoyl)-dihydrolipoamide (EC 2.3.1.168), encoded by PA14_44000.
- H+ + Pyruvate + 2-Oxobutyrate -> CO2 + 2-Aceto-2-hydroxybutanoate in the cytoplasm. 2-aceto-2-hydroxybutanoate synthase (EC 2.2.1.6), encoded by PA14_62150 and PA14_62160.
- O2 + 2 2-Methylbutyryl-CoA -> 2 H2O + 2 Tiglyl-CoA in the cytoplasm. acyl-CoA dehydrogenase (2-methylbutnoyl-CoA) (EC 1.3.99.2), encoded by PA14_66350.

Genes: PA14_38440, PA14_18140, PA14_54670, PA14_36270, PA14_52900, PA14_43690, PA14_53010, PA14_23500, PA14_66260, PA14_38460, PA14_38480, PA14_62150, PA14_62160, PA14_54660, PA14_44000, PA14_42090, PA14_38470, PA14_35530, PA14_66350